AGORA 1.03 Bifidobacterium longum longum CCUG 52486: Ubiquinone and other terpenoid-quinone biosynthesis
Organism: Bifidobacterium longum longum CCUG 52486
3 reactions and 2 genes.

1. 1,4-dihydroxy-2-naphthoate octaprenyltransferase (EC 2.5.1.74) (DHNAOPT)
   1,4-Dihydroxy-2-naphthoate + Phytyl diphosphate ⇌ CO2 + Demethylphylloquinone + H+ + Diphosphate  (cytosol)
   Genes: 537937.5.peg.1190

2. 1,4-dihydroxy-2-naphthoate octaprenyltransferase (DHNAOT4), EC 2.5.1.74
   1,4-Dihydroxy-2-naphthoate + H+ + all-trans-Octaprenyl diphosphate → 2-Demethylmenaquinol 8 + CO2 + Diphosphate  (cytosol)
   Genes: 537937.5.peg.1190

3. R04987 (NOPHMO)
   2-Octaprenylphenol + H+ + NADPH + O2 → 2-Octaprenyl-6-hydroxyphenol + H2O + NADP+  (cytosol)
   Genes: 537937.5.peg.432

Genes: 537937.5.peg.1190, 537937.5.peg.432